AGORA2 Streptococcus pneumoniae GA47033: Drug metabolism
Organism: Streptococcus pneumoniae GA47033
5 reactions and 3 genes.

reaction | equation | compartment | EC | gene rule | PMID
Chloramphenicol Microbiota nitroreduction | Chloramphenicol + proton + Nicotinamide adenine dinucleotide phosphate - reduced <-> Water + Nicotinamide adenine dinucleotide phosphate + Nitrosochloramphenicol | cytosol | - | 760828.3.2145.peg | -
Clonazepam Microbiota nitroreduction | Clonazepam + 3 proton + 3 Nicotinamide adenine dinucleotide phosphate - reduced <-> 7-Aminoclonazepam + 2 Water + 3 Nicotinamide adenine dinucleotide phosphate | cytosol | - | 760828.3.2145.peg | -
Cytidine Deaminase (Gemcitabine) | Gemcitabine + Water + proton -> 2,2-Difluorodeoxyuridine + Ammonium | cytosol | - | 760828.3.332.peg | -
B-Galactosidase (Lactulose), Extracellular | Water + Lactulose -> D-Fructose + D-Galactose | extracellular space | - | 760828.3.139_8.peg | -
Nitrazepam Microbiota nitroreduction | 3 proton + 3 Nicotinamide adenine dinucleotide phosphate - reduced + Nitrazepam, Benzalin, Neozepam <-> 7-Amino Nitrozepam + 2 Water + 3 Nicotinamide adenine dinucleotide phosphate | cytosol | - | 760828.3.2145.peg | -

Genes: 760828.3.2145.peg, 760828.3.332.peg, 760828.3.139_8.peg